Model Exported from COBRA Toolbox (emilpaulitz/PCM): MetaCyc:5-aminoimidazole ribonucleotide biosynthesis I
Organism: Arabidopsis thaliana
4 reactions and 6 genes.

reaction | equation | compartment | EC | gene rule | PMID
PRAM_GAR lygase | Adenosine 5-triphosphate + Glycine + 5-phospho-beta-D-ribosylaminium → Adenosine 5-diphosphate + Orthophosphate + H+, proton + 5-phosphoribosylglycineamide | chloroplast | 6.3.4.13 | LOC125208397 or lcl_NC_062966.1_prot_XP_047963961.1_3188 | -
5-phosphoribosylamine:diphosphate phospho-alpha-D-ribosyltransferase (glutamate-amidating) | Diphosphate, Pyrophosphate + Glutamate + 5-phospho-beta-D-ribosylaminium ⇌ H2O, water + Glutamine + 5-Phosphoribosyl 1-pyrophosphate | chloroplast | 2.4.2.14 | LOC125186706 or LOC125211559 or lcl_NC_062967.1_prot_XP_047967371.1_5120 or lcl_NC_062969.1_prot_XP_047939092.1_1877 | -
FGAM_L-glutamate amido-ligase | H2O, water + Adenosine 5-triphosphate + Glutamine + 5-phosphoribosyl-formylglycinamide → Adenosine 5-diphosphate + Orthophosphate + Glutamate + H+, proton + 5-phosphoribosyl-N-formyl glycineamidine | chloroplast | 6.3.5.3 | - | -
2-Formamido-5-phospo-ribosyl acetamide cyclo-ligase | Adenosine 5-triphosphate + 5-phosphoribosyl-N-formyl glycineamidine → Adenosine 5-diphosphate + Orthophosphate + H+, proton + 5-Aminoimidazole ribonucleotide | chloroplast | 6.3.3.1 | - | -